33945.8 (emmamglass/ProbioticsAndWomensHealth): Nicotinate and nicotinamide metabolism
Organism: Enterococcus avium
15 reactions and 26 genes.
The model file names no subsystems; reactions are grouped by the subsystem or pathway that their identifiers have in BiGG, VMH, KEGG or MetaCyc, so a group may be only a fragment of its pathway.
The model names genes by KEGG entries, such as pmuc:ING2E5A_2393. These are probably homologs, not this organism's own genes.

1. NAD diphosphatase, EC 3.6.1.22, 3.6.1.9
   H2O + NAD → AMP + 2 H+ + Nicotinamide ribonucleotide  (cytosol)
   Genes: pmuc:ING2E5A_2393 or mpa:MAP_3299c

2. Nicotinamide ribonucleotide phosphohydrolase, EC 3.1.3.5
   Nicotinamide ribonucleotide + H2O ⇌ N-Ribosylnicotinamide + Phosphate  (cytosol)
   Genes: pste:PSTEL_07250 or baco:OXB_0064 or eav:EH197_09510 or bih:BIP78_1623 or hyz:AXW84_04670 or tco:Theco_1499 or pbd:PBOR_07540

3. N-Ribosylnicotinamide:orthophosphate ribosyltransferase, EC 2.4.2.1
   Phosphate + N-Ribosylnicotinamide ⇌ H+ + Nicotinamide + Ribose 1-phosphate  (cytosol)
   Genes: eav:EH197_22820 or eav:EH197_22825

4. Nicotinamidase, EC 3.5.1.19, 3.5.1.4
   Nicotinamide + H2O ⇌ Niacin + NH3  (cytosol)
   Genes: tpep:A0127_06970 or tep:TepRe1_1603 or carc:NY10_1468

5. Nicotinate D-ribonucleoside:orthophosphate ribosyltransferase, EC 2.4.2.1
   Nicotinate D-ribonucleoside + Phosphate ⇌ H+ + Niacin + Ribose 1-phosphate  (cytosol)
   Genes: eav:EH197_22820 or eav:EH197_22825

6. Nicotinate Phosphoribosyltransferase, EC 2.4.2.11
   PPi + Nicotinate ribonucleotide ⇌ PRPP + Niacin  (cytosol)
   Genes: aaxa:NCTC10138_01451 or eav:EH197_19615

7. ATP:N-ribosylnicotinamide 5'-phosphotransferase, EC 2.7.1.22
   ATP + N-Ribosylnicotinamide ⇌ ADP + H+ + Nicotinamide ribonucleotide  (cytosol)
   Genes: smf:Smon_0517

8. Atp:Nicotinamide-Nucleotide Adenylyltransferase, Nucleus, EC 2.7.7.1, 2.7.7.18
   ATP + Nicotinamide ribonucleotide ⇌ NAD + PPi  (cytosol)
   Genes: mul:MUL_3692 or obj:EIO64_03080 or eav:EH197_18555 or smf:Smon_0517

9. Nicotinamide-D-ribonucleotide amidohydrolase, EC 3.5.1.42
   H2O + Nicotinamide ribonucleotide ⇌ NH3 + Nicotinate ribonucleotide  (cytosol)
   Genes: eav:EH197_01365

10. Nicotinate D-ribonucleotide phosphohydrolase, EC 3.1.3.5
   Nicotinate ribonucleotide + H2O → Nicotinate D-ribonucleoside + Phosphate  (cytosol)
   Genes: pste:PSTEL_07250 or baco:OXB_0064 or eav:EH197_09510 or bih:BIP78_1623 or hyz:AXW84_04670 or tco:Theco_1499 or pbd:PBOR_07540

11. Deamino-NAD+ nucleotidohydrolase, EC 3.6.1.22, 3.6.1.9
   Deamido-NAD + H2O ⇌ AMP + 2 H+ + Nicotinate ribonucleotide  (cytosol)
   Genes: pmuc:ING2E5A_2393 or mpa:MAP_3299c

12. Atp:Nicotinamide-Nucleotide Adenylyltransferase, Nucleus, EC 2.7.7.1, 2.7.7.18
   ATP + Nicotinate ribonucleotide → PPi + Deamido-NAD  (cytosol)
   Genes: mul:MUL_3692 or obj:EIO64_03080 or eav:EH197_18555 or smf:Smon_0517

13. Nad(+) Synthetase, EC 6.3.1.5, 6.3.5.1
   ATP + NH3 + Deamido-NAD → NAD + PPi + AMP + 2 H+  (cytosol)
   Genes: eav:EH197_19610

14. N-ribosylnicotinamide ribohydrolase, EC 3.2.2.-, 3.2.2.1
   H2O + N-Ribosylnicotinamide → beta-D-Ribofuranose + H+ + Nicotinamide  (cytosol)
   Genes: psi:S70_07980 or ppe:PEPE_0161 or eav:EH197_14770

15. Rxnbwi-19.X, EC 2.7.1.23
   ATP + NAD ⇌ NADP + ADP + H+  (cytosol)
   Genes: eav:EH197_11915

Genes: pste:PSTEL_07250, baco:OXB_0064, eav:EH197_09510, bih:BIP78_1623, hyz:AXW84_04670, tco:Theco_1499, pbd:PBOR_07540, tpep:A0127_06970, tep:TepRe1_1603, carc:NY10_1468, eav:EH197_22820, eav:EH197_22825, aaxa:NCTC10138_01451, eav:EH197_19615, pmuc:ING2E5A_2393, mpa:MAP_3299c, mul:MUL_3692, obj:EIO64_03080, eav:EH197_18555, smf:Smon_0517, eav:EH197_19610, eav:EH197_11915, eav:EH197_01365, psi:S70_07980, ppe:PEPE_0161, eav:EH197_14770